Vancomycin resistance - Escherichia coli SMS-3-5 (environmental)
KEGG pathway ecm01502
Organism: Escherichia coli SMS-3-5 (environmental) (Prokaryotes > Bacteria > Enterobacteria > Escherichia)
The steps and any description are KEGG's general ones. This genome's genes are matched to them by orthology.
Class: Human Diseases > Drug resistance: antimicrobial

[Genes]
  ddpX (EcSMS35_1685): D-alanyl-D-alanine dipeptidase [K08641; EC 3.4.13.22]
  ddlA (EcSMS35_0410): D-alanine--D-alanine ligase A [K01921; EC 6.3.2.4]
  ddlB (EcSMS35_0097): D-alanine--D-alanine ligase B [K01921; EC 6.3.2.4]
  alr1 (EcSMS35_1959): alanine racemase [K01775; EC 5.1.1.1]
  alr2 (EcSMS35_4514): alanine racemase [K01775; EC 5.1.1.1]
  murF (EcSMS35_0091): UDP-N-acetylmuramoyl-tripeptide--D-alanyl-D-alanine ligase [K01929; EC 6.3.2.10]
  mraY (EcSMS35_0092): phospho-N-acetylmuramoyl-pentapeptide-transferase [K01000; EC 2.7.8.13]
  murG (EcSMS35_0095): undecaprenyldiphospho-muramoylpentapeptide beta-N-acetylglucosaminyltransferase [K02563; EC 2.4.1.227]
